AGORA 1.03 Yersinia rohdei ATCC 43380: CoA synthesis
Organism: Yersinia rohdei ATCC 43380
13 reactions and 12 genes.

- ATP + pantetheine ⇌ ADP + H+ + Pantetheine 4-phosphate in the cytosol. ATP:Pantothenate 4-Phosphotransferase, encoded by g.2092.peg.2673.
- ATP + H+ + Pantetheine 4-phosphate → Dephospho-CoA + Diphosphate in the cytosol. Phosphopantetheine Adenylyltransferase (Ec 2.7.7.3), encoded by 527004.3.peg.1543.
- ATP + Dephospho-CoA → ADP + CoA + H+ in the cytosol. Dephospho Coenzyme A Kinase (EC 2.7.1.24), encoded by 527004.3.peg.3241.
- 2-Dehydropantoate ⇌ 3-methyl-2-oxobutanoate + formaldehyde in the cytosol. 2 dehydropantoate formaldehyde lyase 3 methyl 2 oxobutanoate forming, encoded by g.2092.peg.2641.
- 3-methyl-2-oxobutanoate + H2O + 5,10-Methylenetetrahydrofolate → 2-Dehydropantoate + 5,6,7,8-Tetrahydrofolate in the cytosol. 3-methyl-2-oxobutanoate hydroxymethyltransferase (EC 2.1.2.11), encoded by 527004.3.peg.1267.
- 2-Dehydropantoate + H+ + NADPH ⇌ NADP+ + (R)-Pantoate in the cytosol. 2 dehydropantoate 2 reductase, encoded by 527004.3.peg.1743.
- beta-alanine + ATP + (R)-Pantoate → AMP + H+ + (R)-Pantothenate + Diphosphate in the cytosol. pantothenate synthase (EC 6.3.2.1), encoded by 527004.3.peg.1266.
- ATP + (R)-Pantothenate → D-4-Phosphopantothenate + ADP + H+ in the cytosol. Pantothenate Kinase (EC 2.7.1.33), encoded by 527004.3.peg.3577.
- D-4-Phosphopantothenate + ATP + L-cysteine → N-((R)-4-Phosphopantothenoyl)-L-cysteine + AMP + H+ + Diphosphate in the cytosol. Phosphopantothenate-Cysteine Ligase (EC 6.3.2, 6.3.2.5), encoded by 527004.3.peg.1537.
- N-((R)-4-Phosphopantothenoyl)-L-cysteine + H+ → CO2 + Pantetheine 4-phosphate in the cytosol. Phosphopantothenoylcysteine Decarboxylase (EC 4.1.1.36), encoded by 527004.3.peg.1537.
- D-4-Phosphopantothenate + CTP + L-cysteine → N-((R)-4-Phosphopantothenoyl)-L-cysteine + CMP + H+ + Diphosphate in the cytosol. (R)-4-Phosphopantothenate:L-Cysteine Ligase Ec:6.3.2.5, encoded by g.2092.peg.344.
- apoprotein + CoA → acyl carrier protein + H+ + adenosine 3,5-bismonophosphate(4-) in the cytosol. acyl-carrier protein synthase (EC 2.7.8.7), encoded by g.2092.peg.467.
- acyl carrier protein + H2O → apoprotein + H+ + Pantetheine 4-phosphate in the cytosol. [acyl-carrier-protein] phosphodiesterase (EC 3.1.4.14), encoded by g.2092.peg.2905.